AGORA2 Streptococcus agalactiae GB00219: Purine catabolism
Organism: Streptococcus agalactiae GB00219
14 reactions and 16 genes.

1. 5aizc decarboxylase (5AIZCDC), EC 4.1.1.21
   5-amino-1-(5-phospho-D-ribosyl)imidazole-4-carboxylate + H+ → 5-amino-1-(5-phospho-D-ribosyl)imidazole + CO2  (cytosol)
   Genes: (SAG0317_RS17395 and SAG0317_RS17390) or SAG0317_RS17390 or SAG0317_RS17395

2. 5-Hydroxyisourate amidohydrolase (5HISAH)
   5-Hydroxyisourate + H2O ⇌ 5-Hydroxy-2-oxo-4-ureido-2,5-dihydro-1H-imidazole-5-carboxylate + H+  (cytosol)
   Genes: WP_000275475.1 or SAG0317_RS20325

3. Adenosine Deaminase (ADA), EC 3.5.4.4
   Adenosine + H2O + H+ → Inosine + Ammonium  (cytosol)
   Genes: WP_000189639.1 or SAG0317_RS13720

4. Purine-Nucleoside Phosphorylase (Inosine) (PUNP5), EC 2.4.2.1, 2.4.2.15
   Inosine + phosphate ⇌ Hypoxanthine + alpha-D-Ribose 1-phosphate  (cytosol)
   Genes: (SAG0317_RS20975 or SAG0317_RS20985) or (WP_000173383.1 or deoD)

5. Purine-Nucleoside Phosphorylase (Deoxyinosine) (PUNP6), EC 2.4.2.1, 2.4.2.4
   Deoxyinosine + phosphate ⇌ 2-Deoxy-D-ribose 1-phosphate + Hypoxanthine  (cytosol)
   Genes: (SAG0317_RS20975 or SAG0317_RS20985) or (deoD or WP_000173383.1)

6. Purine-Nucleoside Phosphorylase (Deoxyadenosine) (PUNP2), EC 2.4.2.1
   2-deoxyadenosine + phosphate ⇌ 2-Deoxy-D-ribose 1-phosphate + Adenine  (cytosol)
   Genes: (SAG0317_RS20985 or SAG0317_RS20975) or (deoD or WP_000173383.1)

7. Purine-Nucleoside Phosphorylase (Deoxyguanosine) (PUNP4), EC 2.4.2.1, 2.4.2.4
   Deoxyguanosine + phosphate ⇌ 2-Deoxy-D-ribose 1-phosphate + Guanine  (cytosol)
   Genes: (SAG0317_RS20975 or SAG0317_RS20985) or (deoD or WP_000173383.1)

8. Guanine Deaminase (GUAD), EC 3.5.4.3
   Guanine + H2O + H+ → Ammonium + Xanthine  (cytosol)
   Genes: WP_000189639.1 or SAG0317_RS13720

9. Xanthine hydrolysis (XNTHNH)
   H2O + Xanthine ⇌ 5-Ureido-4-imidazole carboxylate + H+  (cytosol)
   Genes: SAG0317_RS14565

10. xanthine phosphoribosyltransferase (XPPT), EC 2.4.2.22, 2.4.2.8
   5-Phospho-alpha-D-ribose 1-diphosphate + Xanthine → Diphosphate + Xanthosine 5-phosphate  (cytosol)
   Genes: (SAG0317_RS16025 or hpt) or (SAG0317_RS20505 or QOR44_RS05425)

11. Purine-Nucleoside Phosphorylase (Guanosine) (PUNP3), EC 2.4.2.1, 2.4.2.15
   Guanosine + phosphate ⇌ Guanine + alpha-D-Ribose 1-phosphate  (cytosol)
   Genes: (SAG0317_RS20985 or SAG0317_RS20975) or (WP_000173383.1 or deoD)

12. Purine nucleoside:orthophosphate ribosyltransferase (PNSDOPRT)
   Nebularine + phosphate ⇌ Purine + alpha-D-Ribose 1-phosphate  (cytosol)
   Genes: WP_000173383.1 or deoD

13. N-Formiminoglycine hydroxylase (FGLYH)
   N-Formimidoylglycine ⇌ 4-Imidazolone + H2O + H+  (cytosol)
   Genes: SAG0317_RS14565

14. 5-Nucleotidase (IMP) (NTD11), EC 3.1.3.5, 3.1.3.99
   H2O + IMP → Inosine + phosphate  (cytosol)
   Genes: SAG0317_RS19285